One subsystem of Generic genome-scale metabolic model of Homo sapiens (QuantitativeBiology/ai-hackathon-humangem), a genome-scale metabolic model of Homo sapiens: 233 reactions and 87 genes (part 1 of 2).

1. Cytochrome P450, Family 46, Subfamily A, Polypeptide 1, EC 1.14.14.25
   cholesterol + H+ + NADPH + O2 -> 24-hydroxycholesterol + H2O + NADP+  (endoplasmic reticulum)
   Genes: CYP46A1
   MetaNetX MNXR189768

2. Oxysterol 7-Alpha-Hydroxylase, EC 1.14.15.15
   24-hydroxycholesterol + H+ + NADPH + O2 -> cholest-5-ene-3beta,7alpha,24(S)-triol + H2O + NADP+  (endoplasmic reticulum)
   Genes: CYP39A1
   MetaNetX MNXR189766

3. Oxysterol 7Alpha-Hydroxylase, EC 1.14.14.29
   26-hydroxycholesterol + H+ + NADPH + O2 -> cholest-5-ene-3beta,7alpha,27-triol + H2O + NADP+  (endoplasmic reticulum)
   Genes: CYP7B1
   MetaNetX MNXR188604

4. cytochrome P450 (cholesterol), EC 1.14.14.23
   cholesterol + H+ + NADPH + O2 -> 7alpha-hydroxycholesterol + H2O + NADP+  (endoplasmic reticulum)
   Genes: CYP7A1
   Evidence: PMID 1591235, 2106520, 7288293
   Rhea 21812; KEGG R01463; MetaNetX MNXR102294

5. 7alpha-Hydroxycholesterol:NAD+ 3-oxidoreductase, EC 1.1.1.181
   7alpha-hydroxycholesterol + NAD+ -> 7alpha-hydroxycholest-4-en-3-one + H+ + NADH  (endoplasmic reticulum)
   Genes: HSD3B7
   Rhea 11897, 11896; KEGG R04263; MetaNetX MNXR100731

6. cytochrome P450, EC 1.14.14.139
   7alpha-hydroxycholest-4-en-3-one + H+ + NADPH + O2 -> 7alpha,12alpha-dihydroxycholest-4-en-3-one + H2O + NADP+  (endoplasmic reticulum)
   Genes: CYP8B1
   Evidence: PMID 1591235, 6806291
   Rhea 46753, 46752; KEGG R04826; MetaNetX MNXR145873

7. cytochrome P450 (7alpha-hydroxycholest-4-en-3-one), EC 1.14.14.139
   7alpha-hydroxycholest-4-en-3-one + H+ + NADH + O2 -> 7alpha,12alpha-dihydroxycholest-4-en-3-one + H2O + NAD+  (endoplasmic reticulum)
   Genes: CYP8B1
   MetaNetX MNXR102298

8. Cholest-5-ene-3beta,7alpha-diol:NAD+ 3-oxidoreductase, EC 1.1.1.181
   7alpha-hydroxycholesterol + NADP+ -> 7alpha-hydroxycholest-4-en-3-one + H+ + NADPH  (endoplasmic reticulum)
   Genes: HSD3B7
   Evidence: PMID 12679481
   Rhea 11896; KEGG R04264; MetaNetX MNXR100732

9. 7alpha-Hydroxy-5beta-cholestan-3-one:NADP+ delta4-oxidoreductase, EC 1.3.1.3, 1.3.99.6
   7alpha,12alpha-dihydroxycholest-4-en-3-one + H+ + NADPH -> 7alpha,12alpha-dihydroxy-5beta-cholestan-3-one + NADP+  (cytosol)
   Genes: AKR1D1
   Evidence: PMID 7508385
   Rhea 46633, 46632; KEGG R04823; MetaNetX MNXR148985

10. aldo-keto reductase, EC 1.1.1.50
   7alpha,12alpha-dihydroxy-5beta-cholestan-3-one + H+ + NADH -> 5beta-cholestan-3alpha,7alpha,12alpha-triol + NAD+  (cytosol)
   Genes: AKR1C4
   Evidence: PMID 1591235, 3459552
   KEGG R04824; MetaNetX MNXR95669

11. Quinine 3-Monooxygenase, EC 1.14.14.55
   5beta-cholestan-3alpha,7alpha,12alpha-triol + H+ + NADPH + O2 -> 5beta-cholestane-3alpha,7alpha,12alpha,25-tetrol + H2O + NADP+  (cytosol)
   Evidence: PMID 10706592, 11454857, 9931427
   MetaNetX MNXR103541

12. Quinine 3-Monooxygenase, EC 1.14.14.55
   5beta-cholestane-3alpha,7alpha,12alpha,25-tetrol + H+ + NADPH + O2 -> 5beta-cholestane-3alpha,7alpha,12alpha,23,25-pentol + H2O + NADP+  (cytosol)
   Evidence: PMID 10706592, 11454857, 9931427
   MetaNetX MNXR103544

13. Quinine 3-Monooxygenase, EC 1.14.14.55
   5beta-cholestane-3alpha,7alpha,12alpha,25-tetrol + H+ + NADPH + O2 -> 5beta-cholestane-3alpha,7alpha,12alpha,24r,25-pentol + H2O + NADP+  (cytosol)
   Evidence: PMID 10706592, 11454857, 9931427
   MetaNetX MNXR103543

14. Quinine 3-Monooxygenase, EC 1.14.14.55
   5beta-cholestane-3alpha,7alpha,12alpha,25-tetrol + H+ + NADPH + O2 -> 5beta-cholestane-3alpha,7alpha,12alpha,25,27-pentol + H2O + NADP+  (cytosol)
   Evidence: PMID 10706592, 11454857, 9931427
   MetaNetX MNXR103547

15. aldo-keto reductase, EC 1.1.1.50, 1.1.1.213
   7alpha,12alpha-dihydroxy-5beta-cholestan-3-one + H+ + NADPH -> 5beta-cholestan-3alpha,7alpha,12alpha-triol + NADP+  (cytosol)
   Genes: AKR1C2 or AKR1C1 or AKR1C3 or AKR1C4
   Evidence: PMID 1591235, 3459552
   KEGG R04825; MetaNetX MNXR146802

16. cytochrome P450 (5beta-cholestan-3alpha,7alpha,12alpha-triol), EC 1.14.15.15
   5beta-cholestan-3alpha,7alpha,12alpha-triol + H+ + NADPH + O2 -> 5beta-cholestane-3alpha,7alpha,12alpha,26-tetrol + H2O + NADP+  (mitochondria)
   Genes: CYP27A1
   Evidence: PMID 1708392, 2019602, 9660774
   Rhea 14373; KEGG R04807; MetaNetX MNXR145851

17. cytochrome P450 (5beta-cholestane-3alpha,7alpha,12alpha,26-tetrol), EC 1.14.15.15
   5beta-cholestane-3alpha,7alpha,12alpha,26-tetrol + H+ + NADPH + O2 -> (25R)-3alpha,7alpha,12alpha-trihydroxy-5beta-cholestan-26-al + 2 H2O + NADP+  (mitochondria)
   Genes: CYP27A1
   Evidence: PMID 1708392, 9660774
   Rhea 40231; KEGG R03507

18. cytochrome P450 (3alpha,7alpha,12alpha-trihydroxy-5beta-cholestan-26-al), EC 1.14.15.15
   (25R)-3alpha,7alpha,12alpha-trihydroxy-5beta-cholestan-26-al + NADPH + O2 -> 3alpha,7alpha,12alpha-trihydroxy-5beta-cholestanate + H2O + NADP+  (mitochondria)
   Genes: CYP27A1
   Evidence: PMID 1708392, 9660774
   Rhea 34627; KEGG R08761; MetaNetX MNXR102266

19. Aldehyde Dehydrogenase (NAD+), EC 1.2.1.3
   3alpha,7alpha,12alpha-trihydroxy-5beta-cholestanate + 2 H+ + NADH -> (25R)-3alpha,7alpha,12alpha-trihydroxy-5beta-cholestan-26-al + H2O + NAD+  (mitochondria)
   Genes: ALDH2 or ALDH1B1 or ALDH7A1
   Evidence: PMID 1591235
   KEGG R03506; MetaNetX MNXR108215

20. cytochrome P450 (3alpha,7alpha,12alpha-trihydroxy-5beta-cholestan-27-al), EC 1.14.15.15
   (25R)-3alpha,7alpha,12alpha-trihydroxy-5beta-cholestan-26-al + H2O <-> 5beta-cholestane-3alpha,7alpha,12alpha,27,27-pentaol  (mitochondria)
   Genes: CYP27A1
   Evidence: PMID 9210654, 9660774
   MetaNetX MNXR103852

21. cytochrome P450 (5beta-cholestane-3alpha,7alpha,12alpha,27-tetraol), EC 1.14.13.-
   5beta-cholestane-3alpha,7alpha,12alpha,26-tetrol + H+ + NADPH + O2 -> 5beta-cholestane-3alpha,7alpha,12alpha,27,27-pentaol + H2O + NADP+  (mitochondria)
   Genes: CYP2E1 or CYP27A1
   Evidence: PMID 9210654, 9660774
   MetaNetX MNXR103851

22. 3alpha,7alpha,12alpha-trihydroxy-5beta-cholestanoate:CoA ligase (AMP-forming), EC 6.2.1.7
   3alpha,7alpha,12alpha-trihydroxy-5beta-cholestanate + ATP + CoA -> 25(R)THCA-CoA + AMP + PPi  (endoplasmic reticulum)
   Genes: SLC27A5 or SLC27A2
   Evidence: PMID 10198260, 3183523, 8301225
   Rhea 22976; KEGG R08733; MetaNetX MNXR189012

23. alpha-methylacyl-CoA racemase, EC 5.1.99.4
   25(R)THCA-CoA -> 25(S)THCA-CoA  (endoplasmic reticulum)
   Genes: AMACR
   Rhea 40455; KEGG R08734; MetaNetX MNXR112240

24. 3alpha,7alpha,12alpha-trihydroxy-5beta-cholestanoate:CoA ligase (AMP-forming), EC 6.2.1.7
   3alpha,7alpha,12alpha-trihydroxy-5beta-cholestanate + ATP + CoA -> 25(R)THCA-CoA + AMP + PPi  (peroxisome)
   Genes: SLC27A5 or SLC27A2
   Rhea 22976; KEGG R08733; MetaNetX MNXR189012

25. 3alpha,7alpha,12alpha-trihydroxy-5beta-cholestan-26-oyl-CoA 25-epimerase, EC 5.1.99.4
   25(R)THCA-CoA -> 25(S)THCA-CoA  (peroxisome)
   Genes: AMACR
   Evidence: PMID 11864182, 11060344, 10709654, 11060344, 11060344
   Rhea 40456, 40455; KEGG R08734; MetaNetX MNXR112240

26. acyl-CoA oxidase (25(S)THCA-CoA), EC 1.3.3.6, 1.17.99.-
   25(S)THCA-CoA + FADH2 + O2 -> 3alpha,7alpha,12alpha-trihydroxy-5beta-cholest-24-enoyl-CoA + FAD + 2 H2O  (peroxisome)
   Genes: ACOX3 or ACOX1
   Evidence: PMID 11356170, 8943006
   MetaNetX MNXR95390

27. 3alpha,7alpha,12alpha-trihydroxy-5beta-cholest-24-enoyl-CoA hydratase, EC 4.2.1.107
   3alpha,7alpha,12alpha-trihydroxy-5beta-cholest-24-enoyl-CoA + H2O -> (24R,25R)3alpha,7alpha,12alpha,24-tetrahydroxy-5beta-cholestanoyl-CoA  (peroxisome)
   Genes: ACAA1 and EHHADH and HSD17B4
   Evidence: PMID 8902629, 10709654
   Rhea 18933; KEGG R04813; MetaNetX MNXR105377, MNXR109137

28. 3-hydroxyacyl-CoA dehydrogenase, EC 1.1.1.35, 1.1.1.211
   (24R,25R)3alpha,7alpha,12alpha,24-tetrahydroxy-5beta-cholestanoyl-CoA + NAD+ -> 3alpha,7alpha,12alpha-trihydroxy-5beta-24-oxocholestanoyl-CoA + H+ + NADH  (peroxisome)
   Genes: ACAA1 and EHHADH and HSD17B4
   Evidence: PMID 11330072, 10709654
   Rhea 47088; KEGG R04812; MetaNetX MNXR189058

29. propanoyl-CoA C-acyltransferase, EC 2.3.1.176, 2.3.1.16
   3alpha,7alpha,12alpha-trihydroxy-5beta-24-oxocholestanoyl-CoA + CoA -> choloyl-CoA + propanoyl-CoA  (peroxisome)
   Genes: ACAA1 or SCP2 or MYO5B
   Evidence: PMID 1121274, 11356164, 6378901
   Rhea 16865; KEGG R03719; MetaNetX MNXR146395

30. bile acid-CoA: amino acid N-acyltransferase, EC 2.3.1.65
   choloyl-CoA + glycine -> CoA + glycocholate  (peroxisome)
   Genes: BAAT
   Rhea 14001; KEGG R03718; MetaNetX MNXR148313

31. choloyl-CoA hydrolase, EC 3.1.2.27
   choloyl-CoA + H2O -> cholate + CoA + H+  (peroxisome)
   Genes: ACOT8
   Evidence: PMID 11454857, 10944470, 10817395, 11673457
   Rhea 14542, 14541; KEGG R07296; MetaNetX MNXR146271

32. Choloyl-CoA:glycine N-choloyltransferase, EC 2.3.1.65
   choloyl-CoA + taurine -> CoA + taurocholate  (peroxisome)
   Genes: BAAT
   Evidence: PMID 10884298, 12239217, 12543708, 15026425, 3741411, 6884990
   Rhea 47100; KEGG R03720; MetaNetX MNXR148315

33. choloyl-CoA phosphorylation
   ATP [cytosol] + choloyl-CoA [cytosol] + H2O [cytosol] -> ADP [cytosol] + choloyl-CoA [peroxisome] + H+ [cytosol] + Pi [cytosol]
   Genes: IDH3G or PDZD4 or ABCD1 or SRPK3 or BCAP31
   Evidence: PMID 18619829, 6469982
   MetaNetX MNXR106313

34. choloyl-CoA hydrolase, EC 3.1.2.27
   choloyl-CoA + H2O -> cholate + CoA + H+  (cytosol)
   Genes: ACOT8
   Evidence: PMID 10884298
   Rhea 14542, 14541; KEGG R07296; MetaNetX MNXR146271

35. cytochrome P450 (cholate), EC 1.14.14.23
   cholate + H2O + NADP+ -> 3alpha,12alpha-dihydroxy-5beta-cholanate + H+ + NADPH + O2  (cytosol)
   Genes: CYP7A1
   Evidence: PMID 12393855, 11344576
   MetaNetX MNXR103610

36. cholate-CoA ligase (3alpha,12alpha-dihydroxy-5beta-cholanate), EC 6.2.1.7
   3alpha,12alpha-dihydroxy-5beta-cholanate + ATP + CoA -> AMP + deoxycholoyl-CoA + PPi  (cytosol)
   Genes: SLC27A5 or SLC27A2
   Evidence: PMID 6639941
   Rhea 47128; MetaNetX MNXR188786

37. bile acid-CoA:amino acid N-acyltransferase (taurodeoxycholate), EC 2.3.1.65
   CoA + H+ + taurodeoxycholate <-> deoxycholoyl-CoA + taurine  (cytosol)
   Genes: BAAT
   Evidence: PMID 11980911, 11980911, 10884298
   MetaNetX MNXR103561

38. deoxycholoyl-CoA to glycodeoxycholate conversion
   deoxycholoyl-CoA + glycine -> CoA + glycodeoxycholate  (cytosol)
   MetaNetX MNXR130784

39. Glycodeoxycholate amidohydrolase, EC 3.5.1.24
   3alpha,12alpha-dihydroxy-5beta-cholanate + glycine + H+ <-> glycodeoxycholate + H2O  (cytosol)
   Rhea 47552; KEGG R04486; MetaNetX MNXR191261

40. Glycodeoxycholic acid sulfotransferase, EC 2.8.2.14
   glycodeoxycholate + PAPS -> H+ + PAP + Glycodeoxycholic acid 3-sulfate  (cytosol)
   Genes: SULT2A1
   Evidence: PMID 16949895, 19131563, 25210150

41. 3'-Phosphoadenylylsulfate:taurolithocholate sulfotransferase, EC 2.8.2.14
   PAPS + taurolithocholate <-> H+ + PAP + sulfotaurolithocholate  (cytosol)
   Genes: SULT2A1
   Rhea 14013; KEGG R03987; MetaNetX MNXR189165

42. Choloyl-CoA:glycine N-choloyltransferase, EC 2.3.1.65
   choloyl-CoA + taurine -> CoA + taurocholate  (cytosol)
   Genes: BAAT
   Evidence: PMID 10884298, 12239217, 12543708, 15026425, 3741411, 6884990
   Rhea 47100; KEGG R03720; MetaNetX MNXR148315

43. Taurocholic acid sulfotransferase, EC 2.8.2.14
   PAPS + taurocholate -> H+ + PAP + Taurocholic acid 3-sulfate  (cytosol)
   Genes: SULT2A1
   Evidence: PMID 16949895, 19131563, 25210150

44. 3alpha,7alpha-dihydroxy-5beta-cholanoyl-CoA:taurine N-choloyltransferase, EC 2.3.1.65
   chenodeoxycholoyl-CoA + taurine -> CoA + taurochenodeoxycholate  (cytosol)
   Genes: BAAT
   Evidence: PMID 12810727, 6884990
   Rhea 49784; KEGG R08745; MetaNetX MNXR153084

45. Taurochenodeoxycholic acid 6alpha-hydroxylase, EC 1.14.14.57
   NADPH + O2 + taurochenodeoxycholate -> H2O + NADP+ + taurohyocholic acid  (cytosol)
   Genes: CYP3A4
   Evidence: PMID 10216279, 17263554
   MetaNetX MNXR149804

46. Taurochenodeoxycholic acid sulfotransferase, EC 2.8.2.14
   PAPS + taurochenodeoxycholate -> H+ + PAP + Taurochenodeoxycholic acid 3-sulfate  (cytosol)
   Genes: SULT2A1
   Evidence: PMID 16949895, 19131563, 25210150

47. bile acid-CoA:amino acid N-acyltransferase (lithocholate), EC 6.2.1.-, 2.3.1.65
   ATP + lithocholate + taurine -> AMP + H+ + PPi + taurolithocholate  (cytosol)
   Genes: BAAT
   Evidence: PMID 11980911, 11980911
   MetaNetX MNXR162470

48. hypotaurine:NAD+ oxidoreductase
   H+ + NADH + taurine -> H2O + hypotaurine + NAD+  (cytosol)
   Evidence: PMID 13979247, 16680556, 7295801
   Rhea 17388, 17385; MetaNetX MNXR195611 Closed in the default model.

49. hypotaurine to taurine conversion
   2 hypotaurine + O2 -> 2 taurine  (cytosol)
   MetaNetX MNXR100764 Closed in the default model.

50. taurine to tauro-alpha-muricholic acid conversion
   taurine + alpha-muricholoyl-CoA -> CoA + H+ + tauro-alpha-muricholic acid  (cytosol)
   Evidence: PMID 12810727, 6884990

51. taurine to tauro-beta-muricholic acid conversion
   taurine + beta-muricholoyl-CoA -> CoA + H+ + tauro-beta-muricholic acid  (cytosol)
   Evidence: PMID 12810727, 6884990

52. taurine to tauro-omega-muricholic acid conversion
   taurine + omega-muricholoyl-CoA -> CoA + H+ + tauro-omega-muricholic acid  (cytosol)
   Evidence: PMID 12810727, 6884990

53. taurine to taurohyocholic acid conversion
   taurine + hyocholoyl-CoA -> CoA + H+ + taurohyocholic acid  (cytosol)
   Evidence: PMID 12810727, 6884990

54. taurine to taurodehydrocholic acid conversion
   taurine + dehydrocholoyl-CoA -> CoA + H+ + taurodehydrocholic acid  (cytosol)
   Evidence: PMID 12810727, 6884990

55. taurine to tauro-hyodeoxycholic acid conversion
   taurine + hyodeoxycholoyl-CoA -> CoA + H+ + tauro-hyodeoxycholic acid  (cytosol)

56. taurine to tauroursodeoxycholate conversion
   taurine + ursodeoxycholoyl-CoA -> CoA + tauroursodeoxycholate  (cytosol)
   MetaNetX MNXR158089

57. Transport of Bile Acid, Tauroursodeoxycholate, Active Transport
   ATP [cytosol] + H2O [cytosol] + tauroursodeoxycholate [cytosol] -> ADP [cytosol] + H+ [cytosol] + Pi [cytosol] + tauroursodeoxycholate [extracellular]
   Genes: ABCB11 or ABCC3 or ABCC11
   Evidence: PMID 19498215
   Rhea 50073, 50072; MetaNetX MNXR158090

58. Tauroursodeoxycholic acid sulfotransferase, EC 2.8.2.14
   PAPS + tauroursodeoxycholate -> H+ + PAP + Tauroursodeoxycholic acid 3-sulfate  (cytosol)
   Genes: SULT2A1
   Evidence: PMID 16949895, 19131563, 25210150

59. Formation of Tauroursodeoxycholate
   taurine + ursodeoxycholyl-CoA -> CoA + tauroursodeoxycholate  (cytosol)
   Genes: BAAT
   Evidence: PMID 11344576, 6631218

60. 3-dehydro-deoxycholic acid formation, EC 1.14.14.57
   3alpha,12alpha-dihydroxy-5beta-cholanate + H+ + NADPH + O2 -> 2 H2O + NADP+ + 3-dehydro-Deoxycholate  (cytosol)
   Genes: CYP3A4
   Evidence: PMID 15708356, 17263554

61. UDP-Glucuronosyltransferase (UGT) cytosolic (deoxycholic acid), EC 2.4.1.17
   3alpha,12alpha-dihydroxy-5beta-cholanate + UDP-glucuronate -> UDP + Deoxycholic acid-24glucuronide, CDA-24G  (cytosol)
   Genes: UGT2B7 or UGT2A1
   Evidence: PMID 23756265, 21995321

62. UDP-Glucuronosyltransferase (UGT) cytosolic (deoxycholic acid), EC 2.4.1.17
   3alpha,12alpha-dihydroxy-5beta-cholanate + UDP-glucuronate -> UDP + Deoxycholic acid-3glucuronide, CDA-3G  (cytosol)
   Genes: UGT2B7 or UGT2A1
   Evidence: PMID 23756265, 21995321

63. Deoxycholic acid sulfotransferase, EC 2.8.2.14
   3alpha,12alpha-dihydroxy-5beta-cholanate + PAPS -> H+ + PAP + Deoxycholic acid 3-sulfate  (cytosol)
   Genes: SULT2A1
   Evidence: PMID 16949895, 19131563, 25210150

64. 3-dehydrocholic acid formation, EC 1.14.14.57
   cholate + H+ + NADPH + O2 -> 2 H2O + NADP+ + 3-dehydrocholic acid  (cytosol)
   Genes: CYP3A4
   Evidence: PMID 15708356, 17263554

65. UDP-Glucuronosyltransferase (UGT) cytosolic (cholic acid), EC 2.4.1.17
   cholate + UDP-glucuronate -> UDP + Cholic acid-24glucuronide, CA-24G  (cytosol)
   Genes: UGT2A1
   Evidence: PMID 10529008, 8244999, 21995321, 23756265

66. Cholic acid sulfotransferase, EC 2.8.2.14
   cholate + PAPS -> H+ + PAP + Cholic acid 3-sulfate  (cytosol)
   Genes: SULT2A1
   Evidence: PMID 16949895, 19131563, 25210150

67. Choloyl-CoA:glycine N-choloyltransferase, EC 2.3.1.65
   choloyl-CoA + glycine -> CoA + glycocholate  (cytosol)
   Genes: BAAT
   Evidence: PMID 10884298, 12239217, 12543708, 15026425, 3741411, 6884990
   Rhea 14001; KEGG R03718; MetaNetX MNXR148313

68. Glycocholic acid sulfotransferase, EC 2.8.2.14
   glycocholate + PAPS -> H+ + PAP + Glycocholic acid 3-sulfate  (cytosol)
   Genes: SULT2A1
   Evidence: PMID 16949895, 19131563, 25210150

69. cytochrome P450 (5beta-cholestane-3alpha,7alpha-diol), EC 1.14.15.15
   5beta-cholestane-3alpha,7alpha-diol + H+ + NADPH + O2 -> 5beta-cholestane-3alpha,7alpha,26-triol + H2O + NADP+  (mitochondria)
   Genes: CYP27A1
   Evidence: PMID 1708392, 2019602, 9660774
   MetaNetX MNXR145853

70. 5-Beta-Cytochrome P450, Family 27, Subfamily A, Polypeptide 1, EC 1.14.15.15
   5beta-cholestane-3alpha,7alpha,26-triol + H+ + NADPH + O2 -> 3alpha,7alpha-dihydroxy-5beta-cholestan-26-al + 2 H2O + NADP+  (mitochondria)
   Genes: CYP27A1
   MetaNetX MNXR102269

71. cytochrome P450 (3alpha,7alpha-dihydroxy-5beta-cholestan-26-al), EC 1.14.15.15
   3alpha,7alpha-dihydroxy-5beta-cholestan-26-al + NADPH + O2 -> 3alpha,7alpha-dihydroxy-5beta-cholestanate + H2O + NADP+  (mitochondria)
   Genes: CYP27A1
   Evidence: PMID 1708392, 9660774
   KEGG R08760; MetaNetX MNXR191156

72. cytochrome P450 (3alpha,7alpha-dihydroxy-5beta-cholestan-26-al), EC 1.14.14.55
   3alpha,7alpha-dihydroxy-5beta-cholestan-26-al + H2O + NADP+ <-> 3alpha,7alpha-dihydroxy-5beta-cholestanate + 2 H+ + NADPH  (mitochondria)
   Genes: CYP27A1
   Evidence: PMID 9660774
   MetaNetX MNXR103542

73. cytochrome P450 (5beta-cholestane-3alpha,7alpha,26-triol), EC 1.5.3.13, 1.5.3.14, 1.5.3.15, 1.5.3.16, 1.5.3.17
   5beta-cholestane-3alpha,7alpha,26-triol + NAD+ <-> 3alpha,7alpha-dihydroxy-5beta-cholestan-26-al + H+ + NADH  (mitochondria)
   Genes: CYP27A1
   Evidence: PMID 9660774

74. cytochrome P450 (5beta-cholestane-3alpha,7alpha,26-triol), EC 1.14.15.15
   5beta-cholestane-3alpha,7alpha,26-triol + NADP+ -> 3alpha,7alpha-dihydroxy-5beta-cholestan-26-al + H+ + NADPH  (mitochondria)
   Genes: CYP27A1
   Evidence: PMID 1708392, 9660774

75. cytochrome P450 (5beta-cholestane-3alpha,7alpha-diol), EC 1.14.15.15
   5beta-cholestane-3alpha,7alpha-diol + H+ + NADPH + O2 -> 5beta-cholestane-3alpha,7alpha,27-triol + H2O + NADP+  (mitochondria)
   Genes: CYP27A1
   Evidence: PMID 11454857
   MetaNetX MNXR103553

76. cytochrome P450 (5beta-cholestane-3alpha,7alpha,27-triol), EC 1.14.15.15
   5beta-cholestane-3alpha,7alpha,27-triol + NAD+ -> 3alpha,7alpha-dihydroxy-5beta-cholestan-27-al + H+ + NADH  (mitochondria)
   Genes: CYP27A1
   Evidence: PMID 9660774
   MetaNetX MNXR103540

77. cytochrome P450 (3alpha,7alpha-dihydroxy-5beta-cholestan-27-al), EC 1.14.15.15
   3alpha,7alpha-dihydroxy-5beta-cholestan-27-al + H2O + NADP+ -> 3alpha,7alpha-dihydroxy-5beta-cholestanate + 2 H+ + NADPH  (mitochondria)
   Genes: CYP27A1
   Evidence: PMID 9660774
   MetaNetX MNXR206525

78. 3alpha,7alpha-dihydroxy-5beta-cholestanate:CoA ligase (AMP-forming), EC 6.2.1.28, 6.2.1.7
   3alpha,7alpha-dihydroxy-5beta-cholestanate + ATP + CoA -> 25(R)DHCA-CoA + AMP + PPi  (endoplasmic reticulum)
   Genes: SLC27A5 or SLC27A2
   Evidence: PMID 10198260, 12543708, 3183523
   KEGG R08738; MetaNetX MNXR105206, MNXR192169

79. alpha-methylacyl-CoA racemase (reductase), EC 5.1.99.4
   25(R)DHCA-CoA + 0.5 O2 -> 3alpha,7alpha-dihydroxy-5beta-cholest-24-enoyl-CoA + H2O  (endoplasmic reticulum)
   Genes: AMACR
   MetaNetX MNXR95798

80. 3alpha,7alpha-dihydroxy-5beta-cholestanate:CoA ligase (AMP-forming), EC 6.2.1.28, 6.2.1.7
   3alpha,7alpha-dihydroxy-5beta-cholestanate + ATP + CoA -> 25(R)DHCA-CoA + AMP + PPi  (peroxisome)
   Genes: SLC27A5 or SLC27A2
   Evidence: PMID 10198260, 12543708, 3183523
   KEGG R08738; MetaNetX MNXR105206, MNXR192169

81. alpha-methylacyl-CoA racemase (reductase), EC 5.1.99.4
   25(R)DHCA-CoA + 0.5 O2 -> 3alpha,7alpha-dihydroxy-5beta-cholest-24-enoyl-CoA + H2O  (peroxisome)
   Genes: AMACR
   MetaNetX MNXR95798

82. 3alpha,7alpha,12alpha-trihydroxy-5beta-cholest-24-enoyl-CoA hydratase, EC 4.2.1.107
   3alpha,7alpha-dihydroxy-5beta-cholest-24-enoyl-CoA + H2O -> (24R,25R)3alpha,7alpha,24-trihydroxy-5beta-cholestanoyl-CoA  (peroxisome)
   Genes: EHHADH or HSD17B4
   Evidence: PMID 8902629, 19357427
   Rhea 47409, 47408; KEGG R04809; MetaNetX MNXR109133

83. Hydroxysteroid (17-Beta) Dehydrogenase 4
   (24R,25R)3alpha,7alpha,24-trihydroxy-5beta-cholestanoyl-CoA + 2 H+ + 2 NADPH + O2 -> 3alpha,7alpha-dihydroxy-5beta-cholest-24-enoyl-CoA + 3 H2O + 2 NADP+  (peroxisome)
   Genes: HSD17B4
   MetaNetX MNXR100718

84. Peroxisomal Thiolase 2, EC 2.7.7.4
   7 3alpha,7alpha-dihydroxy-5beta-cholest-24-enoyl-CoA + 3 CO2 + 8 CoA + 2 H2O -> 8 propanoyl-CoA + 7 chenodeoxyglycocholoyl-CoA  (peroxisome)
   Genes: SCP2
   Evidence: PMID 1703300

85. bile acid-CoA: amino acid N-acyltransferase, EC 2.3.1.65
   glycine + chenodeoxyglycocholoyl-CoA -> CoA + glycochenodeoxycholate  (peroxisome)
   Genes: BAAT
   MetaNetX MNXR153081

86. (24R,25R)-3alpha,7alpha,24-trihydroxy-5beta-cholestanoyl-CoA:NAD+ oxidoreductase, EC 4.2.1.107
   (24R,25R)3alpha,7alpha,24-trihydroxy-5beta-cholestanoyl-CoA + NAD+ -> 3alpha,7alpha-dihydroxy-24-oxo-5beta-cholestanoyl coa + H+ + NADH  (peroxisome)
   Genes: ACAA1 and EHHADH and HSD17B4
   Evidence: PMID 8902629
   KEGG R04810

87. Propanoyl-CoA:acetyl-CoA C-acyltransferase, EC 2.3.1.176
   3alpha,7alpha-dihydroxy-24-oxo-5beta-cholestanoyl coa + CoA -> chenodeoxycholoyl-CoA + propanoyl-CoA  (peroxisome)
   Genes: ACAA1 or SCP2 or MYO5B
   Evidence: PMID 1703300, 10706581
   KEGG R04811; MetaNetX MNXR188833

88. bile acid-CoA: amino acid N-acyltransferase, EC 2.3.1.65
   chenodeoxycholoyl-CoA + glycine -> CoA + glycochenodeoxycholate  (peroxisome)
   Genes: BAAT
   Rhea 49788; KEGG R08744; MetaNetX MNXR153081

89. chenodeoxycholoyl-CoA hydrolase, EC 3.1.2.2
   chenodeoxycholoyl-CoA + H2O -> chenodiol + CoA + H+  (peroxisome)
   Genes: ACOT1 or ACOT7 or BAAT
   Evidence: PMID 11673457, 11454857, 10944470, 10817395
   Rhea 31511; KEGG R03974; MetaNetX MNXR146273

90. 3alpha,7alpha-dihydroxy-5beta-cholanoyl-CoA:taurine N-choloyltransferase, EC 2.3.1.65
   chenodeoxycholoyl-CoA + taurine -> CoA + taurochenodeoxycholate  (peroxisome)
   Genes: BAAT
   Evidence: PMID 12810727, 6884990
   Rhea 49784; KEGG R08745; MetaNetX MNXR153084

91. 3alpha,7alpha-dihydroxy-5beta-cholestanoyl-CoA 25-epimerase, EC 5.1.99.4
   25(R)DHCA-CoA <-> 25(S)DHCA-CoA  (peroxisome)
   Genes: AMACR
   Evidence: PMID 7649182, 11060344, 10655068
   KEGG R08739

92. acyl-CoA oxidase (25(S)DHCA-CoA), EC 1.17.99.3
   25(S)DHCA-CoA + FAD -> 3alpha,7alpha-dihydroxy-5beta-cholest-24-enoyl-CoA + FADH2  (peroxisome)
   Genes: ACOX2
   Evidence: PMID 8943006, 8387517

93. propionyl-CoA C2-trimethyltridecanoyltransferase, EC 2.3.1.176
   25(R)DHCA-CoA + CoA + O2 -> chenodeoxycholoyl-CoA + H2O + propanoyl-CoA  (peroxisome)
   Genes: SCP2
   Evidence: PMID 10706581
   MetaNetX MNXR103560

94. chenodeoxycholate:CoA ligase (AMP-forming), EC 6.2.1.7
   ATP + chenodiol + CoA -> AMP + chenodeoxycholoyl-CoA + PPi  (endoplasmic reticulum)
   Genes: SLC27A5 or SLC27A2
   Evidence: PMID 10749848, 10884298, 15026425, 438652, 6173037
   Rhea 43764; KEGG R08743; MetaNetX MNXR189054

95. cholesterol,NADPH-hemoprotein reductase:oxygen oxidoreductase (24-hydroxylating), EC 1.14.14.25
   cholesterol + H+ + NADPH + O2 -> 24-hydroxycholesterol + H2O + NADP+  (cytosol)
   Genes: CYP46A1
   Evidence: PMID 14640697, 10377398
   Rhea 22716; KEGG R07207; MetaNetX MNXR189768

96. cytochrome P450 (24-hydroxycholesterol), EC 1.14.14.26
   24-hydroxycholesterol + H+ + NADPH + O2 -> cholest-5-ene-3beta,7alpha,24(S)-triol + H2O + NADP+  (cytosol)
   Genes: CYP39A1
   Evidence: PMID 10748047
   MetaNetX MNXR189766

97. hydroxy-delta-5-steroid dehydrogenase, 3 beta- and steroid delta-isomerase, EC 1.1.1.181
   cholest-5-ene-3beta,7alpha,24(S)-triol + NAD+ -> 4-cholesten-7alpha,24(S)-diol-3-one + H+ + NADH  (cytosol)
   Genes: HSD3B7
   Evidence: PMID 12679481, 11067870
   Rhea 47200; MetaNetX MNXR198533

98. cytochrome P450 (4-cholesten-7alpha,24(S)-diol-3-one), EC 1.14.14.139
   4-cholesten-7alpha,24(S)-diol-3-one + H+ + NADPH + O2 -> 4-cholesten-7alpha,12alpha,24(S)-triol-3-one + H2O + NADP+  (cytosol)
   Genes: CYP8B1
   Evidence: PMID 10051404

99. aldo-keto reductase (4-cholesten-7alpha,12alpha,24(S)-triol-3-one), EC 1.3.1.3
   4-cholesten-7alpha,12alpha,24(S)-triol-3-one + H+ + NADPH -> 5beta-cholestan-7alpha,12alpha,24(S)-triol-3-one + NADP+  (cytosol)
   Genes: AKR1D1
   Evidence: PMID 7508385

100. aldo-keto reductase (5beta-cholestan-7alpha,12alpha,24(S)-triol-3-one), EC 1.1.1.50
   5beta-cholestan-7alpha,12alpha,24(S)-triol-3-one + H+ + NADPH -> 5beta-cholestan-3alpha,7alpha,12alpha,24(S)-tetrol + NADP+  (cytosol)
   Genes: AKR1C4
   Evidence: PMID 11158055

101. aldo-keto reductase (4-cholesten-7alpha,24(S)-diol-3-one), EC 1.3.1.3
   4-cholesten-7alpha,24(S)-diol-3-one + H+ + NADPH -> 5beta-cholestan-7alpha,24(S)-diol-3-one + NADP+  (cytosol)
   Genes: AKR1D1
   Evidence: PMID 7508385
   MetaNetX MNXR158433

102. aldo-keto reductase (5beta-cholestan-7alpha,24(S)-diol-3-one), EC 1.1.1.50
   5beta-cholestan-7alpha,24(S)-diol-3-one + H+ + NADPH -> 5beta-cholestan-3alpha,7alpha,24(S)-triol + NADP+  (cytosol)
   Genes: AKR1C4
   Evidence: PMID 11158055
   MetaNetX MNXR158435

103. cytochrome P450 (5beta-cholestan-3alpha,7alpha,12alpha,24(S)-tetrol), EC 1.14.15.15
   5beta-cholestan-3alpha,7alpha,12alpha,24(S)-tetrol + H+ + NADPH + O2 -> 5beta-cholestan-3alpha,7alpha,12alpha,24(S),27-pentol + H2O + NADP+  (mitochondria)
   Genes: CYP27A1
   Evidence: PMID 1708392, 2019602, 9660774

104. cytochrome P450 (5beta-cholestan-3alpha,7alpha,12alpha,24(S),27-pentol), EC 1.14.15.15
   5beta-cholestan-3alpha,7alpha,12alpha,24(S),27-pentol + H+ + NADPH + O2 -> 3alpha,7alpha,12alpha,24(S)-tetrahydroxy-5beta-cholestan-27-al + 2 H2O + NADP+  (mitochondria)
   Genes: CYP27A1
   Evidence: PMID 1708392, 9660774

105. cytochrome P450 (3alpha,7alpha,12alpha,24(S)-tetrahydroxy-5beta-cholestan-27-al), EC 1.14.15.15
   3alpha,7alpha,12alpha,24(S)-tetrahydroxy-5beta-cholestan-27-al + NADPH + O2 -> H2O + NADP+ + tetraHCA  (mitochondria)
   Genes: CYP27A1
   Evidence: PMID 1708392, 9660774
   MetaNetX MNXR158442

106. cytochrome P450 (5beta-cholestan-3alpha,7alpha,24(S)-triol), EC 1.14.15.15
   5beta-cholestan-3alpha,7alpha,24(S)-triol + H+ + NADPH + O2 -> 5beta-cholestan-3alpha,7alpha,24(S),27-tetrol + H2O + NADP+  (mitochondria)
   Genes: CYP27A1
   Evidence: PMID 1708392, 2019602, 9660774
   MetaNetX MNXR158439

107. cytochrome P450 (5beta-cholestan-3alpha,7alpha,24(S),27-tetrol), EC 1.14.15.15
   5beta-cholestan-3alpha,7alpha,24(S),27-tetrol + H+ + NADPH + O2 -> 3alpha,7alpha,24(S)-trihydroxy-5beta-cholestan-27-al + 2 H2O + NADP+  (mitochondria)
   Genes: CYP27A1
   Evidence: PMID 1708392, 9660774
   MetaNetX MNXR158441

108. cytochrome P450 (3alpha,7alpha,24(S)-trihydroxy-5beta-cholestan-27-al), EC 1.14.15.15
   3alpha,7alpha,24(S)-trihydroxy-5beta-cholestan-27-al + NADPH + O2 -> 3,7,24THCA + H2O + NADP+  (mitochondria)
   Genes: CYP27A1
   Evidence: PMID 1708392, 9660774

109. cholate-CoA ligase (tetraHCA), EC 6.2.1.7
   ATP + CoA + tetraHCA -> 25(R)TetraHCA-CoA + AMP + PPi  (cytosol)
   Genes: SLC27A5 or SLC27A2
   Evidence: PMID 10479480, 10749848, 11980911
   MetaNetX MNXR158446

110. cholate-CoA ligase (3,7,24THCA), EC 6.2.1.7
   3,7,24THCA + ATP + CoA -> 3,7,24THCA-CoA + AMP + PPi  (cytosol)
   Genes: SLC27A5 or SLC27A2
   Evidence: PMID 10479480, 10749848, 11980911

111. alpha-methylacyl-CoA racemase (25(R)TetraHCA-CoA), EC 5.1.99.4
   25(R)TetraHCA-CoA -> (24R,25R)3alpha,7alpha,12alpha,24-tetrahydroxy-5beta-cholestanoyl-CoA  (peroxisome)
   Genes: AMACR
   Evidence: PMID 7649182, 11060344, 10655068
   MetaNetX MNXR158450

112. alpha-methylacyl-CoA racemase (3,7,24THCA-CoA), EC 5.1.99.4
   3,7,24THCA-CoA -> (24R,25R)3alpha,7alpha,24-trihydroxy-5beta-cholestanoyl-CoA  (peroxisome)
   Genes: AMACR
   Evidence: PMID 7649182, 11060344, 10655068

113. cholesterol,NADPH:oxygen oxidoreductase (5alpha,6alpha-epoxidizing), EC 1.14.15.15
   cholesterol + H+ + NADPH + O2 -> 26-hydroxycholesterol + H2O + NADP+  (mitochondria)
   Genes: CYP27A1
   Evidence: PMID 1708392
   Rhea 43837, 43836; MetaNetX MNXR205321

114. cytochrome P450 (26-hydroxycholesterol), EC 1.14.15.15
   26-hydroxycholesterol + NADP+ <-> 3beta-hydroxy-5-cholestenal + H+ + NADPH  (mitochondria)
   Genes: CYP27A1
   Evidence: PMID 9660774
   MetaNetX MNXR103554

115. cytochrome P450 (3beta-hydroxy-5-cholestenal), EC 1.14.15.15
   3beta-hydroxy-5-cholestenal + H2O + NADP+ <-> 3beta-hydroxy-5-cholestene-27-oate + 2 H+ + NADPH  (mitochondria)
   Genes: CYP27A1
   Evidence: PMID 9660774
   MetaNetX MNXR103557

Subsystem: Bile acid biosynthesis